One subsystem of Lactobacillus plantarum strain P67 (Tjmoutinho/Lactobacillus), a genome-scale metabolic model of Lactiplantibacillus plantarum: 9 reactions and 11 genes.
The model file names no subsystems; reactions are grouped by the subsystem or pathway that their identifiers have in BiGG, VMH, KEGG or MetaCyc, so a group may be only a fragment of its pathway.

1. D-sorbitol-6-phosphate:NAD 2-oxidoreductase, EC 1.1.1.140
   NAD + Sorbitol 6-phosphate ⇌ NADH + H+ + D-fructose-6-phosphate  (cytosol)
   Genes: 1590_._332_._peg_._397 or 1590_._332_._peg_._397

2. ATP:6-deoxy-L-galactose 1-phosphotransferase, EC 2.7.1.52
   ATP + L-Fucose ⇌ ADP + H+ + L-Fucose 1-phosphate  (cytosol)
   Genes: 1590_._332_._peg_._1601

3. ATP:D-fructose 1-phosphotransferase, EC 2.7.1.3
   ATP + D-Fructose ⇌ ADP + H+ + D-fructose-1-phosphate  (cytosol)
   Genes: 1590_._332_._peg_._1439

4. ATP:D-fructose-1-phosphate 6-phosphotransferase, EC 2.7.1.56
   ATP + D-fructose-1-phosphate ⇌ ADP + H+ + D-fructose-1,6-bisphosphate  (cytosol)
   Genes: 1590_._332_._peg_._1601 or 1590_._332_._peg_._735

5. D-Fructose 1-phosphate D-glyceraldehyde-3-phosphate-lyase, EC 4.1.2.13
   D-fructose-1-phosphate ⇌ Glycerone-phosphate + D-Glyceraldehyde  (cytosol)
   Genes: 1590_._332_._peg_._1708

6. L-Rhamnulose-1-phosphate lactaldehyde-lyase, EC 4.1.2.19
   L-Rhamnulose 1-phosphate ⇌ Glycerone-phosphate + L-Lactaldehyde  (cytosol)
   Genes: 1590_._332_._peg_._652 or (1590_._332_._peg_._1943 or 1590_._332_._peg_._679)

7. ATP:D-glyceraldehyde 3-phosphotransferase, EC 2.7.1.28
   ATP + D-Glyceraldehyde ⇌ ADP + H+ + Glyceraldehyde3-phosphate  (cytosol)
   Genes: 1590_._332_._peg_._1341

8. L-Rhamnose ketol-isomerase, EC 5.3.1.14
   L-Rhamnose ⇌ L-Rhamnulose  (cytosol)
   Genes: 1590_._332_._peg_._651 or 1590_._332_._peg_._651

9. ATP:L-rhamnulose 1-phosphotransferase, EC 2.7.1.5
   ATP + L-Rhamnulose ⇌ ADP + H+ + L-Rhamnulose 1-phosphate  (cytosol)
   Genes: 1590_._332_._peg_._649

Subsystem: Fructose and mannose metabolism